Reactions with no subsystem in an organism or community that the file does not name (part 5 of 5)
Subsystem of iWV1314 (Fxe/biomodels), a genome-scale metabolic model of an organism or community that the file does not name. It holds 1047 reactions and 1201 genes.

822. Lactaldehyde dehydrogenase (r135)
   H2O + (S)-lactaldehyde + NAD(+) -> (R)-lactate + NADH  (mitochondrion)
   Genes: AO090023000697

823. D-Lactate dehydrogenase (cytochrome) (r167)
   2 ferricytochrome c + (R)-lactate -> 2 ferrocytochrome c + pyruvate  (mitochondrion)
   Genes: AO090003001006 or AO090010000369 or AO090038000632 or AO090020000315

824. 3-hydroxyacyl-CoA dehydrogenase (r1357)
   3-hydroxystearoyl-CoA + NAD(+) <-> 3-oxostearoyl-CoA + NADH  (mitochondrion)
   Genes: AO090001000629 and AO090026000443 and AO090009000113 and AO090026000411 and AO090103000436

825. Methylmalonate-semialdehyde dehydrogenase (r815)
   CoA + 3-oxo-2-methylpropanoate + NAD(+) -> CO2 + NADH + propionyl-CoA  (mitochondrion)
   Genes: AO090009000314

826. 3-hydroxyisobutyrate dehydrogenase (r814)
   3-hydroxy-2-methylpropanoate + NAD(+) <-> 3-oxo-2-methylpropanoate + NADH  (mitochondrion)
   Genes: AO090023000518

827. NADH pyrophosphatase (r1716)
   H2O + NAD(+) -> AMP + nicotinamide mononucleotide  (mitochondrion)
   Genes: AO090102000541

828. NMN nucleosidase (r1717)
   H2O + nicotinamide mononucleotide -> nicotinamide + D-ribose 5-phosphate  (mitochondrion)

829. Adenosine monophosphate deaminase (r1045)
   AMP + H2O -> IMP + NH3  (cytoplasm)
   Genes: AO090010000778

830. Mannitol-1-phosphatase (r289)
   H2O + D-mannitol 1-phosphate -> D-mannitol + phosphate  (cytoplasm)

831. Tagatose kinase (r280)
   ATP + tagatose <-> ADP + tagatose 6-phosphate  (cytoplasm)

832. Phosphofructokinase (r279)
   ATP + tagatose 6-phosphate <-> ADP + D-tagatofuranose 1,6-bisphosphate  (cytoplasm)
   Genes: AO090003001390

833. D-Sorbitol dehydrogenase (acceptor) (r285)
   NADH + L-sorbose -> NAD(+) + D-sorbitol  (cytoplasm)
   Genes: AO090001000619

834. Glucoamylase (r374)
   starch -> alpha-D-glucose  (extracellular)
   Genes: AO090023000944 or AO090010000746 or AO090120000263 or AO090003000321 or AO090003001498 or AO090120000196

835. Glucoamylase (r372)
   glycogen -> alpha-D-glucose  (extracellular)
   Genes: AO090023000944 or AO090010000746 or AO090120000263 or AO090003000321 or AO090003001498 or AO090120000196

836. Glycolaldehyde dehydrogenase (r119)
   glycoaldehyde + H2O + NAD(+) <-> glycolate + NADH  (peroxisome)

837. Glyoxylate reductase (r112)
   glycolate + NADP(+) -> glyoxylate + NADPH  (peroxisome)
   Genes: AO090011000368 or AO090003001032 or AO090023000508

838. Glycolate oxidase (r115)
   glycolate + oxygen -> glyoxylate + hydrogen peroxide  (peroxisome)
   Genes: AO090010000623 or AO090138000044 or AO090010000085 or AO090026000735

839. Threonine dehydratase (r756)
   L-threonine -> NH3 + 2-oxobutanoate  (mitochondrion)
   Genes: AO090023000756

840. N,N-dimethylglycine oxidase (r752)
   N,N-dimethylglycine + FAD + H2O -> FADH2 + formaldehyde + sarcosine  (mitochondrion)
   Genes: AO090023000142

841. Sarcosine oxidase (r753)
   H2O + oxygen + sarcosine -> formaldehyde + glycine + hydrogen peroxide  (cytoplasm)
   Genes: AO090038000193 and AO090003000547

842. Nitrilase (r978)
   gamma-amino-gamma-cyanobutanoate -> L-glutamate + NH3  (cytoplasm)
   Genes: AO090020000385 or AO090020000571 or AO090003000470

843. Acid phosphatase (r1786)
   FMN -> phosphate + riboflavin  (extracellular)
   Genes: AO090011000115 or AO090011000300 or AO090009000416

844. Nucleoside diphosphate kinase (r1142)
   ATP + GDP <-> ADP + GTP  (cytoplasm)
   Genes: AO090102000558

845. D-aspartate oxidase (r561)
   D-aspartate + H2O + oxygen -> hydrogen peroxide + NH3 + oxaloacetate  (cytoplasm)
   Genes: AO090026000714

846. Cellobiose dehydrogenase (r369)
   cellobiose <-> cellobiono-1,5-lactone  (cytoplasm)
   Genes: AO090010000757 or AO090113000054 or AO090026000220

847. Cellobiose dehydrogenase (r367)
   cellobiose <-> cellobiono-1,5-lactone  (extracellular)
   Genes: AO090102000058 or AO090102000032

848. Carnitine O-acyltransferase (r580)
   stearoyl-CoA + carnitine <-> stearoyl-carnitine + CoA  (mitochondrion)
   Genes: AO090026000404 or AO090001000295

849. Asparaginyl-tRNA synthetase (r589)
   L-asparagine + ATP + transfer RNA -> AMP + L-asparaginyl-tRNA(Asn) + diphosphate  (mitochondrion)
   Genes: AO090005001286

850. Isocitrate lyase (r106)
   isocitrate -> glyoxylate + succinate  (peroxisome)
   Genes: AO090009000219

851. Methylisocitrate lyase (r188)
   (2S,3R)-3-hydroxybutane-1,2,3-tricarboxylate <-> pyruvate + succinate  (peroxisome)
   Genes: AO090120000179

852. ATP citrate synthase (r104)
   ATP + citrate + CoA -> acetyl-CoA + ADP + oxaloacetate + phosphate  (cytoplasm)
   Genes: AO090023000205 and AO090023000206

853. Pyrroline-5-carboxylate reductase (r635)
   NADH + L-1-pyrroline-3-hydroxy-5-carboxylate -> trans-4-hydroxy-L-proline + NAD(+)  (cytoplasm)
   Genes: AO090120000046 or AO090005000035 or AO090012000119 or AO090206000124

854. Pyrroline-5-carboxylate reductase (r631)
   NADPH + L-1-pyrroline-3-hydroxy-5-carboxylate -> trans-4-hydroxy-L-proline + NADP(+)  (cytoplasm)
   Genes: AO090120000046 or AO090005000035 or AO090012000119 or AO090206000124

855. 2-octaprenyl-6-methoxyphenol hydroxylase (r1768)
   6-methoxy-2-octaprenylphenol + oxygen -> 6-methoxy-2-octaprenyl-1,4-benzoquinone  (mitochondrion)
   Genes: AO090009000294

856. Ubiquinone biosynthesis methlytransferase (r1769)
   6-methoxy-2-octaprenyl-1,4-benzoquinone + S-adenosyl-L-methionine -> 3-methyl-6-methoxy-2-octaprenyl-1,4-benzoquinone + S-adenosyl-L-homocysteine  (mitochondrion)
   Genes: AO090001000559

857. 2-octaprenyl-3-methyl-6-methoxy-1,4-benzoquinone hydroxylase (r1770)
   3-methyl-6-methoxy-2-octaprenyl-1,4-benzoquinone + oxygen -> 3-demethylubiquinone-8  (mitochondrion)
   Genes: AO090011000456

858. 3-demethylubiquinone-9 3-O-methyltransferase (r1771)
   3-demethylubiquinone-8 + S-adenosyl-L-methionine -> ubiquinone + S-adenosyl-L-homocysteine  (mitochondrion)

859. Tyrosyl-tRNA synthetase (r961)
   ATP + transfer RNA + L-tyrosine -> AMP + L-tyrosyl-tRNA(Tyr) + diphosphate  (mitochondrion)
   Genes: AO090023000727

860. Adenylate cyclase (r1024)
   ATP -> diphosphate + 3',5'-cyclic AMP  (cytoplasm)
   Genes: AO090001000512

861. 35-cyclic nucleotide phosphodiesterase (r1046)
   3',5'-cyclic AMP -> AMP  (cytoplasm)
   Genes: AO090003000819 or AO090003000820 or AO090005001243

862. 5-nucleotidase (r1158)
   dCMP -> deoxycytidine + phosphate  (cytoplasm)
   Genes: AO090103000444

863. Cytidine deaminase (r1094)
   deoxycytidine -> deoxyuridine + NH3  (cytoplasm)
   Genes: AO090026000800 or ZY007112

864. 5-nucleotidase (r1159)
   CMP -> cytidine + phosphate  (cytoplasm)
   Genes: AO090103000444

865. Uridine kinase (r1089)
   cytidine + GTP -> CMP + GDP  (cytoplasm)
   Genes: AO090001000654

866. Cytidine deaminase (r1093)
   cytidine + H2O -> NH3 + uridine  (cytoplasm)
   Genes: AO090026000800 or ZY007112

867. Pyrimidine-5-nucleotide nucleosidase (r1153)
   CMP -> cytosine + D-ribose 5-phosphate  (cytoplasm)

868. Uracil phosphoribosyltransferase (r1086)
   cytosine + H2O -> NH3 + uracil  (cytoplasm)
   Genes: AO090003000802 or AO090009000714

869. Beta-glucosidase (r351)
   cellobiose -> 2 beta-D-glucose  (cytoplasm)
   Genes: AO090003000497 or AO090038000425 or AO090038000223 or AO090701000244 or AO090113000148 or AO090166000090 or AO090701000274 or AO090010000034 or AO090009000554 or AO090001000544

870. Aldose 1-epimerase (r3)
   alpha-D-glucose <-> beta-D-glucose  (cytoplasm)
   Genes: AO090023000671 or AO090012000809 or AO090020000042

871. Glucokinase (r11)
   ATP + beta-D-glucose -> ADP + beta-D-glucose 6-phosphate  (cytoplasm)
   Genes: AO090120000109

872. Glucose-6-phosphate isomerase (r16)
   alpha-D-glucose 6-phosphate <-> beta-D-glucose 6-phosphate  (cytoplasm)
   Genes: AO090011000659

873. Glucose-6-phosphatase (r13)
   H2O + beta-D-glucose 6-phosphate -> phosphate + beta-D-glucose  (cytoplasm)
   Genes: AO090113000120

874. Spontaneous conversion (r2)
   D-glucose <-> 0.33333 alpha-D-glucose + 0.66667 beta-D-glucose  (cytoplasm)

875. Hexokinase (r6)
   ATP + alpha-D-glucose -> ADP + alpha-D-glucose 6-phosphate  (cytoplasm)
   Genes: AO090005000003 or AO090001000710 or AO090005000083 or AO090003001508 or AO090012000259

876. Glucose-6-phosphatase (r12)
   alpha-D-glucose 6-phosphate + H2O -> alpha-D-glucose + phosphate  (cytoplasm)
   Genes: AO090113000120

877. D-Glucose plasma membrane transport (r1902)
   alpha-D-glucose -> D-glucose  (cytoplasm)

878. Alpha, alpha -trehalose-phosphate synthase (UDP-forming) (r315)
   alpha-D-glucose 6-phosphate + UDP-glucose -> alpha,alpha'-trehalose 6-phosphate + UDP  (cytoplasm)
   Genes: AO090003000417 and AO090026000820 and AO090020000035 and AO090005001531 and AO090005001530 and AO090102000159 and AO090026000819

879. Trehalose-phosphatase (r316)
   H2O + alpha,alpha'-trehalose 6-phosphate -> phosphate + alpha,alpha-trehalose  (cytoplasm)
   Genes: AO090020000035

880. Trehalose synthase (r319)
   alpha,alpha-trehalose <-> maltose  (cytoplasm)
   Genes: AO090103000417

881. Amylo-1,6-glucosidase (r387)
   maltose + maltotriose -> maltotetraose + beta-D-glucose  (cytoplasm)
   Genes: AO090005000884

882. Glycogen phosphorylase (r380)
   maltotetraose + phosphate -> alpha-D-glucose 1-phosphate + maltotriose  (cytoplasm)
   Genes: AO090012000601

883. UDP glucose pyrophosphorylase (r262)
   alpha-D-glucose 1-phosphate + UTP <-> diphosphate + UDP-glucose  (cytoplasm)
   Genes: AO090038000558

884. Glycogen synthase (r376)
   UDP-glucose -> glycogenin + UDP  (cytoplasm)
   Genes: AO090102000361

885. 1,4-alpha-glucan branching enzyme (r377)
   glycogenin -> glycogen  (cytoplasm)
   Genes: AO090010000483

886. Glycogen phosphorylase (r378)
   glycogen + phosphate -> alpha-D-glucose 1-phosphate + limited dextrin-[glycogen phosphorylase]  (cytoplasm)
   Genes: AO090012000601

887. Phosphoglucomutase (r263)
   alpha-D-glucose 6-phosphate <-> alpha-D-glucose 1-phosphate  (cytoplasm)
   Genes: AO090011000487 or AO090003000746 or AO090001000101

888. UTP-galactose-1-phosphate uridylyltransferase (r266)
   alpha-D-galactose 1-phosphate + UDP-glucose <-> alpha-D-glucose 1-phosphate + UDP-D-galactose  (cytoplasm)
   Genes: AO090026000490

889. UDP-glucose 4-epimerase (r259)
   UDP-D-galactose <-> UDP-glucose  (cytoplasm)
   Genes: AO090005001490 or AO090010000463 or AO090003001495

890. 1,3-beta-glucan synthase (r336)
   UDP-glucose -> 1,3-beta-D-glucan + UDP  (cytoplasm)
   Genes: AO090026000523 or (AO090009000174 and AO090009000686) or AO090010000106 or AO090003001500

891. Exo-beta-1,3-glucanase (r446)
   1,3-beta-D-glucan -> alpha-D-glucose  (cytoplasm)
   Genes: AO090003000990

892. UTP-galactose-1-phosphate uridylyltransferase (r258)
   alpha-D-galactose 1-phosphate + UTP <-> diphosphate + UDP-D-galactose  (cytoplasm)
   Genes: AO090026000490

893. Amylo-1,6-glucosidase (r379)
   limited dextrin-[glycogen phosphorylase] + H2O -> limited dextrin-[debranched glycogen phosphorylase] + maltotetraose  (cytoplasm)
   Genes: AO090005000884

894. Alpha-amylase (r464)
   glycogen -> alpha-D-glucose  (cytoplasm)
   Genes: AO090005001193 or AO090003001497

895. Alpha-glucosidase (r381)
   H2O + maltotriose -> alpha-D-glucose + maltose  (cytoplasm)
   Genes: AO090023000288 or AO090038000234 or AO090005001084 or AO090038000471 or AO090103000129 or AO090003001209

896. Alpha-glucosidase (r320)
   H2O + maltose -> 2 alpha-D-glucose  (cytoplasm)
   Genes: AO090023000288 or AO090038000234 or AO090005001084 or AO090103000129

897. Glucose oxidase (r246)
   oxygen + beta-D-glucose <-> D-glucono-1,5-lactone + hydrogen peroxide  (cytoplasm)
   Genes: AO090005000449

898. Gluconolactonase (r250)
   D-glucono-1,5-lactone + H2O -> D-gluconate  (cytoplasm)
   Genes: AO090124000002 or AO090701000487

899. Gluconokinase (r68)
   ATP + D-gluconate -> ADP + 6-phospho-D-gluconate  (cytoplasm)
   Genes: AO090003001003

900. Trehalase (r317)
   H2O + alpha,alpha-trehalose -> 2 D-glucose  (cytoplasm)
   Genes: AO090009000215

901. Myo-inositol-phosphate synthase (r194)
   alpha-D-glucose 6-phosphate -> 1D-myo-inositol 3-phosphate  (cytoplasm)
   Genes: AO090701000359

902. Inositol monophosphatase (r195)
   H2O + 1D-myo-inositol 3-phosphate -> myo-inositol + phosphate  (cytoplasm)
   Genes: AO090124000088 or AO090206000077 or AO090038000262

903. GTP cyclohydrolase II (r1773)
   GTP -> 2,5-diamino-6-hydroxy-4-(5'-phosphoribosylamino)-pyrimidine + formate + diphosphate  (cytoplasm)
   Genes: AO090701000398 or AO090012000551

904. Diaminohydroxyphosphoribosylaminopyrimidine deaminase (r1775)
   2,5-diamino-6-hydroxy-4-(5'-phosphoribosylamino)-pyrimidine -> 5-amino-6-(5-phosphoribosylamino)uracil + NH3  (cytoplasm)

905. 5-amino-6-(5-phosphoribosylamino)uracil reductase (r1776)
   5-amino-6-(5-phosphoribosylamino)uracil + NADPH -> 5-amino-6-(5'-phosphoribitylamino)uracil + NADP(+)  (cytoplasm)
   Genes: AO090206000013

906. Pyrimidine phosphatase (r1777)
   5-amino-6-(5'-phosphoribitylamino)uracil + H2O -> 5-amino-6-ribityluracil + phosphate  (cytoplasm)

907. Uridylate kinase (r1179)
   ATP + CMP <-> ADP + CDP  (cytoplasm)
   Genes: AO090026000815

908. Isoleucyl-tRNA synthetase (r824)
   ATP + L-isoleucine + transfer RNA -> AMP + L-isoleucyl-tRNA(Ile) + diphosphate  (mitochondrion)
   Genes: AO090010000218

909. D-ribulokinase (r238)
   ATP + D-ribulose -> ADP + D-ribulose 5-phosphate  (cytoplasm)
   Genes: AO090020000646 or AO090206000019

910. Maintenance requirements (non-growth associated) (r1901)
   ATP + H2O -> ADP + hydrogen + phosphate  (cytoplasm)

911. 5-nucleotidase (r1160)
   AMP -> adenosine + phosphate  (cytoplasm)
   Genes: AO090103000444

912. Endoglucanase (r342)
   cellobiose -> 2 1,3-beta-D-glucan  (extracellular)
   Genes: AO090003000905 or AO090005001553 or AO090001000221 or AO090026000102 or AO090011000715

913. Exo-beta-1,3-glucanase (r447)
   1,3-beta-D-glucan -> alpha-D-glucose  (extracellular)
   Genes: AO090020000144 or AO090001000604 or AO090023000365 or AO090011000362

914. Hydroxypyruvate reductase (r120)
   D-glycerate + NAD(+) <-> 3-hydroxypyruvate + NADH  (peroxisome)
   Genes: AO090012000231

915. Cysteine synthase (r657)
   O-acetyl-L-serine + H2S -> acetate + L-cysteine  (mitochondrion)
   Genes: AO090102000276 or AO090005000626

916. Cysteine desulfurase (r560)
   L-cysteine + cysteine-[enzyme] -> L-alanine + S-sulfanylcysteine-[enzyme]  (mitochondrion)
   Genes: AO090020000619

917. Sphingomyelin phosphodiesterase (r1584)
   H2O + ceramide phosphocholines -> ceramides + choline phosphate  (cytoplasm)
   Genes: AO090023000919 or AO090003000091 or AO090701000789

918. Arylsulfatase (r1587)
   H2O + galactosylceramide sulfates -> galactocyl ceremide + sulfate  (cytoplasm)
   Genes: AO090120000416

919. Kynureninase (r900)
   3-hydroxykynurenine -> L-alanine + 3-hydroxyanthranilate  (cytoplasm)
   Genes: AO090003001247 or AO090011000602

920. 3-Hydroxyanthranilate 3,4-dioxygenase (r902)
   3-hydroxyanthranilate + oxygen -> 2-amino-3-carboxymuconate semialdehyde  (cytoplasm)
   Genes: AO090023000314

921. 2-amino-3-carboxymuconate-6-semialdehyde decarboxylase (r903)
   2-amino-3-carboxymuconate semialdehyde -> 2-aminomuconic 6-semialdehyde + CO2  (cytoplasm)
   Genes: AO090120000370 or AO090005000682 or AO090102000067

922. Spontaneous conversion (r1723)
   2-amino-3-carboxymuconate semialdehyde -> H2O + quinolinate  (cytoplasm)

923. Nitrate reductase (NADH) (r527)
   nitrate + NADH -> H2O + nitrite + NAD(+)  (cytoplasm)
   Genes: AO090003001472 or AO090003001473

924. Methylcitrate dehydratase (r831)
   homocitrate <-> but-1-ene-1,2,4-tricarboxylate  (mitochondrion)
   Genes: AO090701000175

925. Homoaconitase (r833)
   but-1-ene-1,2,4-tricarboxylate <-> homoisocitrate  (mitochondrion)
   Genes: AO090701000041

926. Nucleoside diphosphatase (r1175)
   GDP + H2O -> GMP + phosphate  (cytoplasm)
   Genes: AO090001000329 or AO090026000750

927. Nucleoside diphosphatase (r1173)
   H2O + UDP -> phosphate + UMP  (cytoplasm)
   Genes: AO090001000329 or AO090026000750

928. Beta-galactosidase (r331)
   H2O + lactose -> D-galactose + alpha-D-glucose  (cytoplasm)
   Genes: AO090012000389 or AO090001000259

929. Galactokinase (r257)
   ATP + D-galactose -> ADP + alpha-D-galactose 1-phosphate  (cytoplasm)
   Genes: AO090003000570

930. Galactose oxidase (r274)
   D-galactose + oxygen -> D-galactonate + hydrogen peroxide  (cytoplasm)
   Genes: AO090308000021 or AO090011000020

931. Endoglucanase (r337)
   cellulose -> 1,3-beta-D-glucan  (extracellular)
   Genes: AO090003000905 or AO090005001553 or AO090001000221 or AO090026000102 or AO090011000715

932. Very-long-chain acyl-CoA dehydrogenase (r1353)
   stearoyl-CoA + FAD -> trans-octadec-2-enoyl-CoA + FADH2  (mitochondrion)
   Genes: AO090005000482 or (AO090005000521 and AO090009000596 and AO090102000172 and AO090012000150 and AO090005000494 and AO090023000711 and ZY077810)

933. Enoyl-CoA hydratase (r1356)
   trans-octadec-2-enoyl-CoA + H2O <-> 3-hydroxystearoyl-CoA  (mitochondrion)
   Genes: AO090011000575

934. Acyl-coenzyme A oxidase (r1355)
   stearoyl-CoA + oxygen -> trans-octadec-2-enoyl-CoA + hydrogen peroxide  (mitochondrion)
   Genes: AO090005000479

935. Beta-xylosidase (r486)
   xylans -> D-xylose  (cytoplasm)
   Genes: AO090005000337 or AO090005000698

936. Beta-xylosidase (r484)
   xylans -> D-xylose  (extracellular)
   Genes: AO090103000423 or AO090103000326 or AO090103000120 or AO090001000208 or AO090001000111 or AO090120000026 or AO090701000887 or AO090005000986

937. D-ribulokinase (r240)
   ATP + L-ribulose -> ADP + L-ribulose 5-phosphate  (cytoplasm)
   Genes: AO090020000646 or AO090206000019

938. Ferrochelatase (r1753)
   protoporphyrin -> heme b  (mitochondrion)
   Genes: AO090701000682

939. Heme A farnesyltransferase (r1754)
   heme b -> heme o  (mitochondrion)
   Genes: AO090023000725

940. cytochrome oxidase assembly factor COX15 (r1755)
   heme o -> heme a  (mitochondrion)
   Genes: AO090003000180

941. Cytochrome c1 heme lyase (r1756)
   apocytochrome C + heme b -> cytochrome c  (mitochondrion)
   Genes: AO090023000863 or AO090206000030

942. 3-isopropylmalate dehydratase (r799)
   3-isopropylmalate <-> 2-isopropylmalate  (cytoplasm)
   Genes: AO090026000524

943. 3-isopropylmalate dehydratase (r800)
   2-isopropylmaleate <-> 2-isopropylmalate  (cytoplasm)
   Genes: AO090026000524

944. Acetyl-coenzyme A synthetase (r140)
   acetate + ATP + CoA -> acetyl-CoA + AMP + diphosphate  (peroxisome)
   Genes: AO090003001112

945. Acetyl-CoA-acetyltransferase (r1464)
   2 acetyl-CoA <-> acetoacetyl-CoA + CoA  (peroxisome)
   Genes: AO090103000012

946. Acetamidase (r934)
   indole-3-acetamide -> indole-3-acetate + NH3  (cytoplasm)
   Genes: AO090038000171 or AO090038000537 or AO090701000035 or AO090003000129

947. Acetamidase (r930)
   2-phenylacetamide -> NH3 + phenylacetate  (cytoplasm)
   Genes: AO090038000171 or AO090038000537 or AO090701000035 or AO090003000129

948. Isovaleryl-CoA dehydrogenase (r806)
   FAD + 3-isovaleryl-CoA -> FADH2 + 2-methylbut-2-enoyl-CoA  (mitochondrion)
   Genes: AO090020000493

949. Methylcrotonoyl-CoA carboxylase (r807)
   ATP + HCO3 + 2-methylbut-2-enoyl-CoA -> ADP + trans-3-methylglutaconyl-CoA + phosphate  (mitochondrion)
   Genes: AO090020000495 and AO090020000492

950. Methylglutaconyl-CoA hydratase (r808)
   H2O + trans-3-methylglutaconyl-CoA <-> (S)-3-hydroxy-3-methylglutaryl-CoA  (mitochondrion)
   Genes: AO090003000703

951. 3-hydroxymethyl-3-methylglutaryl-Coenzyme A lyase (r809)
   (S)-3-hydroxy-3-methylglutaryl-CoA -> acetyl-CoA + acetoacetate  (mitochondrion)
   Genes: AO090026000392 or AO090038000541

952. Enoyl-CoA hydratase (r812)
   H2O + 2-methylbut-2-enoyl-CoA -> 3-hydroxy-2-methylpropanoyl-CoA  (mitochondrion)
   Genes: AO090011000575

953. 3-hydroxyisobutyryl-CoA hydrolase (r813)
   H2O + 3-hydroxy-2-methylpropanoyl-CoA -> CoA + 3-hydroxy-2-methylpropanoate  (mitochondrion)
   Genes: AO090120000413

954. Adenosylmethionine-8-amino-7-oxononanoate transaminase (r1792)
   8-amino-7-oxononanoate + S-adenosyl-L-methionine -> 7,8-diaminononanoate + S-adenosyl-4-methylthio-2-oxobutanoate  (mitochondrion)
   Genes: AO090010000518

955. Propanoyl CoA synthase (r180)
   ATP + CoA + propionate -> AMP + diphosphate + propionyl-CoA  (mitochondrion)
   Genes: AO090011000917

956. Deoxycytidylate deaminase (r1106)
   dCMP + H2O -> dUMP + NH3  (cytoplasm)
   Genes: AO090001000741 or AO090001000742

957. Alpha-glucosidase (r321)
   H2O + maltose -> 2 alpha-D-glucose  (extracellular)
   Genes: AO090038000471 or AO090003001209

958. Beta-galactosidase (r326)
   H2O + lactose -> D-galactose + alpha-D-glucose  (extracellular)
   Genes: AO090012000445 or AO090012000745 or AO090701000770 or AO090120000158 or AO090003000042

959. Inorganic pyrophosphatase (r495)
   diphosphate -> 2 phosphate  (cytoplasm)
   Genes: AO090005001437

960. Polyphosphate kinase (r494)
   ATP + 3 phosphate <-> ADP + 2 diphosphate  (cytoplasm)
   Genes: ZY104986

961. Alpha-L-arabinofuranosidase (r477)
   alpha-L-arabinan -> L-arabinose  (extracellular)
   Genes: AO090012000298 or AO090124000023 or AO090138000055 or AO090005000476 or AO090023000001 or AO090020000712 or AO090701000481

962. Endo-polygalacturonase (r474)
   pectate -> D-galacturonate  (extracellular)
   Genes: AO090023000401 or AO090005000186 or AO090023000161

963. Beta-mannosidase (r473)
   mannans -> D-mannose  (extracellular)
   Genes: AO090010000208

964. Beta-glucosidase (r353)
   cellobiose -> 2 beta-D-glucose  (extracellular)
   Genes: AO090011000140 or AO090009000356 or AO090003001511 or AO090701000841 or AO090012000135 or AO090120000075

965. Glucose oxidase (r247)
   oxygen + beta-D-glucose <-> D-glucono-1,5-lactone + hydrogen peroxide  (extracellular)
   Genes: AO090103000214

966. Gluconolactonase (r248)
   D-glucono-1,5-lactone + H2O -> D-gluconate  (extracellular)
   Genes: AO090124000002 or AO090701000487

967. Pyridoxal kinase (r1729)
   ATP + pyridoxamine -> ADP + pyridoxamine 5'-phosphate  (cytoplasm)
   Genes: AO090005000781

968. Pyridoxamine phosphate oxidase (r1731)
   H2O + oxygen + pyridoxamine 5'-phosphate -> hydrogen peroxide + NH3 + pyridoxal 5'-phosphate  (cytoplasm)
   Genes: AO090010000473 or AO090020000331

969. C-14 sterol reductase (r1436)
   4,4-dimethylcholesta-8,14,24-trienol + NADPH -> 14-demethyllanosterol + NADP(+)  (cytoplasm)
   Genes: AO090023000728 or AO090009000362

970. C-4 methyl sterol oxidase (r1438)
   14-demethyllanosterol + 3 oxygen -> intermediate methylzymosterol I  (cytoplasm)
   Genes: AO090010000667 or AO090005000286 or AO090206000001

971. C-3 sterol dehydrogenase (r1441)
   intermediate methylzymosterol I -> CO2 + intermediate methylzymosterol II  (cytoplasm)
   Genes: AO090120000187

972. C-3 sterol keto reductase (r1442)
   intermediate methylzymosterol II + NADPH -> 4alpha-methylzymosterol + NADP(+)  (cytoplasm)
   Genes: AO090003001070

973. C-4 methyl sterol oxidase (r1443)
   4alpha-methylzymosterol + 3 oxygen -> intermediate zymosterol I  (cytoplasm)
   Genes: AO090010000667 or AO090005000286 or AO090206000001

974. C-3 sterol dehydrogenase (r1446)
   intermediate zymosterol I -> CO2 + intermediate zymosterol II  (cytoplasm)
   Genes: AO090120000187

975. C-3 sterol keto reductase (r1447)
   intermediate zymosterol II + NADPH -> NADP(+) + zymosterol  (cytoplasm)
   Genes: AO090003001070

976. Cholestenol delta-isomerase (r1487)
   zymosterol -> cholesta-7,24-dien-3?-ol  (cytoplasm)
   Genes: ZY097910 or AO090005001216 or AO090026000084

977. Delta-24-sterol reductase (r1490)
   cholesta-7,24-dien-3?-ol + NADPH -> 5alpha-cholest-7-en-3beta-ol + NADP(+)  (cytoplasm)

978. Sterol delta 5,6-desaturase (r1491)
   5alpha-cholest-7-en-3beta-ol + NADH + oxygen -> cholesta-5,7-dien-3beta-ol + H2O + NAD(+)  (cytoplasm)
   Genes: AO090005001107 or AO090701000022 or AO090103000138

979. 7-dehydrocholesterol reductase (r1494)
   cholesta-5,7-dien-3beta-ol + NADPH -> cholesterol + NADP(+)  (cytoplasm)
   Genes: AO090003000792

980. Sterol o-acyltransferase (r1495)
   acyl CoAs + cholesterol -> cholesterol esters + CoA  (cytoplasm)
   Genes: AO090009000480

981. Peroxidase (r929)
   hydrogen peroxide + L-phenylalanine -> CO2 + 2-phenylacetamide  (mitochondrion)
   Genes: AO090010000722

982. Enoyl-CoA hydratase (r817)
   H2O + 2-methylcrotonoyl-CoA -> 2-methyl-2-hydroxybutyryl-CoA  (cytoplasm)
   Genes: AO090011000575

983. Acyl-CoA dehydrogenase (r811)
   FAD + isobutyryl-CoA -> FADH2 + 2-methylbut-2-enoyl-CoA  (mitochondrion)
   Genes: AO090005001248

984. Carbamoyl-phosphate synthase (glutamine-hydrolysing) (r1110)
   2 ATP + CO2 + L-glutamine -> 2 ADP + carbamoyl phosphate + L-glutamate + phosphate  (mitochondrion)
   Genes: AO090701000214 and AO090010000199 and AO090011000630

985. Alpha-galactosidase (r267)
   H2O + melibiose -> D-galactose + alpha-D-glucose  (cytoplasm)
   Genes: AO090011000063 or AO090010000684

986. Chitin deacetylase (r440)
   chitin + H2O -> acetate + chitosan  (extracellular)
   Genes: AO090023000239

987. Chitosanase (r445)
   chitosan -> D-glucosamine  (extracellular)
   Genes: AO090113000063

988. Pyridoxamine phosphate oxidase (r1738)
   H2O + oxygen + pyridoxamine <-> hydrogen peroxide + NH3 + pyridoxal  (cytoplasm)
   Genes: AO090010000473 or AO090020000331

989. Pyridoxal kinase (r1730)
   ATP + pyridoxal -> ADP + pyridoxal 5'-phosphate  (cytoplasm)
   Genes: AO090005000781

990. Pyridoxamine phosphate oxidase (r1736)
   oxygen + pyridoxine <-> hydrogen peroxide + pyridoxal  (cytoplasm)
   Genes: AO090010000473

991. Pyridoxamine phosphate oxidase (r1737)
   H2O + oxygen + pyridoxal <-> hydrogen peroxide + pyridoxine  (cytoplasm)
   Genes: AO090020000331

992. Pyridoxal kinase (r1733)
   ATP + pyridoxine -> ADP + pyridoxine 5'-phosphate  (cytoplasm)
   Genes: AO090005000781

993. Pyridoxamine phosphate oxidase (r1734)
   H2O + oxygen + pyridoxine 5'-phosphate -> hydrogen peroxide + pyridoxal 5'-phosphate  (cytoplasm)
   Genes: AO090010000473 or AO090020000331

994. 35-cyclic nucleotide phosphodiesterase (r1049)
   3',5'-cyclic dAMP -> dAMP  (cytoplasm)
   Genes: AO090003000819 or AO090003000820 or AO090005001243

995. 5-nucleotidase (r1156)
   dAMP -> deoxyadenosine + phosphate  (cytoplasm)
   Genes: AO090103000444

996. Adenylate kinase (r1129)
   AMP + ATP <-> 2 ADP  (cytoplasm)
   Genes: AO090012001004 or AO090005000758

997. Mannose-1-phosphate guanylyltransferase (r301)
   GTP + D-mannose 1-phosphate -> GDP-mannose + diphosphate  (cytoplasm)
   Genes: AO090003001069

998. UDP-glucose glycoprotein glucosyltransferase (r303)
   GDP-mannose -> GDP + mannans  (cytoplasm)
   Genes: AO090011000515

999. Mannosyl-oligosaccharide 1,2-alpha-mannosidase (r466)
   mannans -> D-mannose  (cytoplasm)
   Genes: AO090003000476 or AO090005000740 or AO090005001458 or AO090009000178 or AO090003000057 or AO090003001225 or AO090001000556

1000. Hexokinase (r310)
   ATP + D-mannose -> ADP + D-mannose 6-phosphate  (cytoplasm)
   Genes: AO090005000003 or AO090001000710 or AO090003001508 or AO090005000083 or AO090012000259

1001. Phosphomannomutase (r300)
   D-mannose 1-phosphate <-> D-mannose 6-phosphate  (cytoplasm)
   Genes: AO090003000030

1002. GDP-mannose pyrophosphorylase (r302)
   GDP + D-mannose 1-phosphate <-> GDP-mannose + phosphate  (cytoplasm)
   Genes: AO090003000189

1003. UDP-glucose glycoprotein glucosyltransferase (r307)
   GDP-mannose -> 1,4-beta-D-mannan + GDP  (cytoplasm)
   Genes: AO090011000515

1004. Endo-1,4-beta-mannosidase (r308)
   1,4-beta-D-mannan -> D-mannose  (cytoplasm)
   Genes: AO090010000122 or AO090038000444

1005. Beta-fructofuranosidase (r273)
   H2O + raffinose -> D-fructose + melibiose  (extracellular)
   Genes: AO090701000400

1006. Alpha-galactosidase (r269)
   H2O + melibiose -> D-galactose + alpha-D-glucose  (extracellular)
   Genes: AO090005000217 or AO090023000151 or AO090003001305

1007. Beta-fructofuranosidase (r272)
   H2O + sucrose -> D-fructose + alpha-D-glucose  (extracellular)
   Genes: AO090701000400

1008. Alpha-amylase (r458)
   starch -> alpha-D-glucose  (cytoplasm)
   Genes: AO090005001193 or AO090003001497

1009. Hydroxyethylthiazole kinase (r1707)
   ATP + 5-(2-hydroxyethyl)-4-methylthiazole -> ADP + 4-methyl-5-(2-phosphonooxyethyl)thiazole  (cytoplasm)
   Genes: AO090011000799

1010. 4-phosphopantetheinyl transferase (r1702)
   CoA -> acyl-carrier protein + adenosine 3',5'-bisphosphate  (cytoplasm)
   Genes: AO090206000106

1011. 4-phosphopantetheinyl transferase (r1701)
   CoA -> acyl-carrier protein + adenosine 3',5'-bisphosphate  (mitochondrion)
   Genes: AO090206000106

1012. Thiamine kinase (r1709)
   ATP + thiamin -> ADP + thiamin monophosphate  (cytoplasm)

1013. Adenylate kinase (r1130)
   AMP + GTP <-> ADP + GDP  (cytoplasm)
   Genes: AO090012001004

1014. Adenylate kinase (r1132)
   AMP + ATP <-> 2 ADP  (mitochondrion)
   Genes: AO090005000758

1015. Adenylate kinase (r1133)
   AMP + GTP <-> ADP + GDP  (mitochondrion)
   Genes: AO090005000758

1016. Adenylate kinase (r1134)
   AMP + ITP <-> ADP + IDP  (mitochondrion)
   Genes: AO090005000758

1017. Nucleoside diphosphate kinase (r1135)
   ATP + UDP <-> ADP + UTP  (cytoplasm)
   Genes: AO090102000558

1018. CTP synthase (r1102)
   ATP + NH3 + UTP -> ADP + CTP + phosphate  (cytoplasm)
   Genes: AO090026000606

1019. Inosine triphosphate pyrophosphatase (r1111)
   H2O + UTP -> diphosphate + UMP  (cytoplasm)
   Genes: AO090010000228

1020. Phytase (r199)
   myo-inositol hexakisphosphate -> myo-inositol + 6 phosphate  (cytoplasm)
   Genes: AO090010000202 or AO090023000448 or AO090023000481 or AO090023000692

1021. Thiamine pyrophosphokinase (r1711)
   ATP + thiamin -> AMP + thiamin diphosphate  (cytoplasm)
   Genes: AO090012000697 or AO090026000733

1022. NADH kinase (r1714)
   ATP + NADH -> ADP + NADPH  (mitochondrion)
   Genes: AO090009000675

1023. Nicotinamidase (r1719)
   H2O + nicotinamide -> NH3 + nicotinate  (cytoplasm)
   Genes: AO090005001244 or AO090003001400

1024. Mitochondrial ADP/ATP carrier proteins (r517)
   ADP [cytoplasm] + ATP [mitochondrion] + H2O [mitochondrion] + H(+) (energy metabolism) [cytoplasm] + phosphate [cytoplasm] -> ADP [mitochondrion] + ATP [cytoplasm] + H2O [cytoplasm] + H(+) [mitochondrion] + phosphate [mitochondrion]
   Genes: AO090009000405

1025. NAD(P)H oxidase (r510)
   NADPH + oxygen -> hydrogen peroxide + NADP(+)  (cytoplasm)
   Genes: AO090003000460

1026. Electron-transferring-flavoprotein dehydrogenase (r512)
   FADH2 + ubiquinone -> FAD + ubiquinol  (mitochondrion)
   Genes: AO090003000545

1027. Amine oxidase (r734)
   aminoacetone + H2O + oxygen -> hydrogen peroxide + methylglyoxal + NH3  (mitochondrion)
   Genes: AO090011000247 or AO090003000775 or AO090023000744 or AO090113000186 or AO090103000118 or AO090166000103 or AO090009000288

1028. Tyrosinase (r1873)
   oxygen + L-tyrosine -> L-dopaquinone + H2O  (extracellular)
   Genes: AO090001000117 or AO090026000145 or AO090001000383 or AO090038000061

1029. Methylcitrate synthase (r185)
   H2O + oxaloacetate + propionyl-CoA -> 2-methylcitrate + CoA  (peroxisome)
   Genes: AO090009000568

1030. Methylcitrate dehydratase (r186)
   2-methylcitrate <-> (Z)-but-2-ene-1,2,3-tricarboxylate + H2O  (peroxisome)
   Genes: AO090010000155

1031. Methylisocitrate dehydratase (r187)
   (Z)-but-2-ene-1,2,3-tricarboxylate + H2O <-> (2S,3R)-3-hydroxybutane-1,2,3-tricarboxylate  (peroxisome)

1032. Thioredoxin reductase (r1098)
   NADPH + thioredoxin disulfide -> NADP(+) + thioredoxin dithiol  (mitochondrion)
   Genes: AO090009000289

1033. Mevalonate kinase (r1470)
   ATP + (R)-mevalonate -> ADP + (R)-5-phosphomevalonate  (cytoplasm)
   Genes: AO090023000793

1034. Phosphomevalonate kinase (r1471)
   ATP + (R)-5-phosphomevalonate -> ADP + (R)-5-diphosphomevalonate  (cytoplasm)
   Genes: AO090010000471

1035. Diphosphomevalonate decarboxylase (r1472)
   ATP + (R)-5-diphosphomevalonate -> ADP + CO2 + isopentenyl diphosphate + phosphate  (cytoplasm)
   Genes: AO090023000862

1036. Di-trans,poly-cis-decaprenylcistransferase (r1486)
   2-trans,6-trans-farnesyl diphosphate + isopentenyl diphosphate -> diphosphate + 2-cis,6-trans,10-trans-geranylgeranyl diphosphate  (cytoplasm)
   Genes: ZY088142

1037. Isopentenyl-diphosphate delta-isomerase (r1473)
   isopentenyl diphosphate <-> dimethylallyl diphosphate  (cytoplasm)
   Genes: AO090023000500 or AO090023000391

1038. Farnesyl-pyrophosphate synthetase (r1475)
   dimethylallyl diphosphate + isopentenyl diphosphate -> geranyl diphosphate + diphosphate  (cytoplasm)
   Genes: AO090102000358

1039. Farnesyl-pyrophosphate synthetase (r1476)
   geranyl diphosphate + isopentenyl diphosphate -> 2-trans,6-trans-farnesyl diphosphate + diphosphate  (cytoplasm)
   Genes: AO090102000358

1040. Squalene synthase (r1428)
   2 2-trans,6-trans-farnesyl diphosphate + NADPH -> NADP(+) + 2 diphosphate + squalene  (cytoplasm)
   Genes: AO090010000204

1041. Geranylgeranylpyrophosphate synthetase (r1477)
   2-trans,6-trans-farnesyl diphosphate + isopentenyl diphosphate -> geranylgeranyl diphosphate + diphosphate  (cytoplasm)
   Genes: AO090113000170 or AO090012000573 or AO090009000093 or AO090038000495 or AO090023000070 or AO090001000268 or AO090701000221 or AO090012000686 or AO090120000064

1042. Diacylglycerol pyrophosphate phosphatase (r1504)
   diacylglycerol pyrophosphate -> phosphatidate + phosphate  (cytoplasm)
   Genes: AO090023000635 or AO090023000308

1043. Phosphatidylglycerol phosphate phosphatase (r1506)
   phosphatidylglycerophosphate -> phosphatidylglycerol + phosphate  (mitochondrion)

1044. Nitrilase (r981)
   alpha-aminopropiononitrile -> L-alanine + NH3  (cytoplasm)
   Genes: AO090020000385 or AO090020000571 or AO090003000470

1045. Inosine triphosphate pyrophosphatase (r1063)
   H2O + ITP -> IMP + diphosphate  (cytoplasm)
   Genes: AO090010000228

1046. Nucleoside diphosphate kinase (r1143)
   ATP + IDP <-> ADP + ITP  (cytoplasm)
   Genes: AO090102000558

1047. Adenylate kinase (r1131)
   AMP + ITP <-> ADP + IDP  (cytoplasm)
   Genes: AO090012001004